One subsystem of Model Exported from COBRA Toolbox (emilpaulitz/PCM), a genome-scale metabolic model of Arabidopsis thaliana: 5 reactions and 36 genes.

1. NAD+ phosphohydrolase, EC 3.6.1.22, 3.6.1.9
   H2O, water + NAD+ → Adenosine 5-monophosphate + 2 H+, proton + Nicotinamide D-ribonucleotide  (chloroplast)
   Genes: NUDX19 [At5g20070]
   Note: Imported from aragem model, gpr from Uniprot

2. nicotinamide amidohydrolase, EC 3.5.1.19
   H2O, water + H+, proton + Nicotinamide → Ammonia + Nicotinate  (chloroplast)
   Genes: GRMZM2G022192_T01.CDS or GRMZM5G819320_T01.CDS or GRMZM2G022192_T03.CDS or GRMZM5G819320_T02.CDS or GRMZM2G022192_T02.CDS or GRMZM2G443495_T02.CDS or GRMZM2G053466_T07.CDS or GRMZM2G169087_T01.CDS or GRMZM2G117614_T01.CDS or GRMZM2G053466_T08.CDS or GRMZM2G117614_T04.CDS or GRMZM2G111309_T01.CDS or GRMZM2G053466_T04.CDS or GRMZM2G443495_T04.CDS or GRMZM2G443495_T05.CDS or GRMZM2G159542_T02.CDS or GRMZM2G117614_T03.CDS or GRMZM2G443495_T01.CDS or GRMZM2G053466_T03.CDS or GRMZM2G159542_T01.CDS or GRMZM2G053466_T01.CDS or GRMZM2G053466_T02.CDS or GRMZM2G103825_T01.CDS or GRMZM2G023023_T01.CDS or GRMZM2G053466_T06.CDS or GRMZM2G443495_T03.CDS or GRMZM2G117614_T02.CDS or GRMZM2G053466_T05.CDS
   Note: Evidence and GPR from Uniprot or BRENDA

3. 5-phospho-alpha-D-ribose 1-diphosphate:nicotinate ligase (ADP, diphosphate-forming), EC 6.3.4.21
   H2O, water + Adenosine 5-triphosphate + 5-Phosphoribosyl 1-pyrophosphate + Nicotinate → Adenosine 5-diphosphate + Orthophosphate + Diphosphate, Pyrophosphate + H+, proton + Nicotinic acid ribonucleotide  (chloroplast)
   Genes: Potri.007G045400 or Potri.005G139800
   Note: Evidence and GPR from Uniprot or BRENDA

4. ATP:nicotinamide-nucleotide adenylyltransferase, EC 2.7.7.1, 2.7.7.18
   Adenosine 5-triphosphate + H+, proton + Nicotinic acid ribonucleotide → Diphosphate, Pyrophosphate + Deamino-NAD+  (chloroplast)
   Genes: Potri.005G032300 or Potri.013G021900 or Potri.T047200
   Note: Evidence and GPR from Uniprot or BRENDA

5. deamido-NAD+:L-glutamine amido-ligase (AMP-forming), EC 6.3.5.1
   H2O, water + Adenosine 5-triphosphate + Glutamine + Deamino-NAD+ → NAD+ + Diphosphate, Pyrophosphate + Adenosine 5-monophosphate + Glutamate + H+, proton  (chloroplast)
   Genes: Potri.003G143700 or Potri.001G087400
   Note: Evidence and GPR from Uniprot or BRENDA

Subsystem: MetaCyc:NAD salvage (plants)